partial TCA cycle (obligate autotrophs) in an organism or community that the file does not name
Subsystem of GCA_029023865.1 (dienerlab/2026_strain_course), a genome-scale metabolic model of an organism or community that the file does not name. It holds 14 reactions and 2 genes.

- Citrate <-> Isocitrate in the cytosol. citrate hydroxymutase (EC 4.2.1.3), encoded by CP118969_1_1855. KEGG R01324; MetaNetX MNXR95384.
- NADP + Isocitrate -> CO2 + NADPH + 2-Oxoglutarate in the cytosol. Isocitrate:NADP+ oxidoreductase (decarboxylating) (EC 1.1.1.42), encoded by CP118969_1_1854. KEGG R00267; MetaNetX MNXR100781.
- NADP + Isocitrate <-> H+ + NADPH + Oxalosuccinate in the cytosol. Isocitrate:NADP+ oxidoreductase (decarboxylating) (EC 1.1.1.42), encoded by CP118969_1_1854. KEGG R01899; MetaNetX MNXR105340.
- H+ + Oxalosuccinate -> CO2 + 2-Oxoglutarate in the cytosol. oxalosuccinate carboxy-lyase (2-oxoglutarate-forming) (EC 1.1.1.42), encoded by CP118969_1_1854. KEGG R00268; MetaNetX MNXR105305.
- NADP + D-threo-Isocitric acid <-> H+ + NADPH + Oxalosuccinate in the cytosol. Isocitrate:NADP+ oxidoreductase (EC 1.1.1.42), encoded by CP118969_1_1854.
- NADP + D-erythro-Isocitric acid <-> H+ + NADPH + Oxalosuccinate in the cytosol. Isocitrate:NADP+ oxidoreductase (EC 1.1.1.42), encoded by CP118969_1_1854.
- Isocitrate <-> H2O + cis-Aconitate in the cytosol. isocitrate hydro-lyase (cis-aconitate-forming) (EC 4.2.1.3), encoded by CP118969_1_1855. KEGG R01900; MetaNetX MNXR95387.
- Citrate <-> H2O + cis-Aconitate in the cytosol. citrate hydro-lyase (cis-aconitate-forming) (EC 4.2.1.3), encoded by CP118969_1_1855. KEGG R01325; MetaNetX MNXR95386.
- D-threo-Isocitric acid <-> H2O + cis-Aconitate in the cytosol. isocitrate hydro-lyase (cis-aconitate-forming) (EC 4.2.1.3), encoded by CP118969_1_1855.
- D-erythro-Isocitric acid <-> H2O + cis-Aconitate in the cytosol. isocitrate hydro-lyase (cis-aconitate-forming) (EC 4.2.1.3), encoded by CP118969_1_1855.
- Citrate <-> D-threo-Isocitric acid in the cytosol. citrate hydroxymutase (EC 4.2.1.3), encoded by CP118969_1_1855.
- NADP + D-threo-Isocitric acid -> CO2 + NADPH + 2-Oxoglutarate in the cytosol. Isocitrate:NADP+ oxidoreductase (decarboxylating) (EC 1.1.1.42), encoded by CP118969_1_1854.
- Citrate <-> D-erythro-Isocitric acid in the cytosol. citrate hydroxymutase (EC 4.2.1.3), encoded by CP118969_1_1855.
- NADP + D-erythro-Isocitric acid -> CO2 + NADPH + 2-Oxoglutarate in the cytosol. Isocitrate:NADP+ oxidoreductase (decarboxylating) (EC 1.1.1.42), encoded by CP118969_1_1854.